glycerol-3-phosphate shuttle in an organism or community that the file does not name
Subsystem of filtered-Reactions.tbl (DriesClose/Validation-PaRMMoSaHN), a genome-scale metabolic model of an organism or community that the file does not name. It holds 8 reactions and 2 genes.

reaction | equation | compartment | EC | gene rule | PMID
sn-Glycerol-3-phosphate:NAD+ 2-oxidoreductase | H+ + NADH + Glycerone-phosphate -> NAD + Glycerol-3-phosphate | cytosol | 1.1.1.8 | KDHFCO_05840 | -
glycerol-3-phosphate dehydrogenase (menaquinone 7) | Glycerol-3-phosphate + Menaquinone 7 -> Glycerone-phosphate + mql7 | cytosol | 1.1.5.3 | KDHFCO_05760 | -
sn-glycerol 3-phosphate:ubiquinone-8 oxidoreductase | Glycerol-3-phosphate + Ubiquinone-8 -> Glycerone-phosphate + Ubiquinol-8 | cytosol | 1.1.5.3 | KDHFCO_05760 | -
glycerol-3-phosphate dehydrogenase (menaquinone-8) | Glycerol-3-phosphate + Menaquinone 8 -> Glycerone-phosphate + Menaquinol 8 | cytosol | 1.1.5.3 | KDHFCO_05760 | -
anaerobic glycerol-3-phosphate dehydrogenase | Glycerol-3-phosphate + 2-Demethylmenaquinone 8 -> Glycerone-phosphate + 2-Demethylmenaquinol 8 | cytosol | 1.1.5.3 | KDHFCO_05760 | -
glycerol-3-phosphate dehydrogenase (methylmenaquinone 7) | Glycerol-3-phosphate + methylmenaquinone 7 -> Glycerone-phosphate + methymenaquinol 7 | cytosol | 1.1.5.3 | KDHFCO_05760 | -
sn-glycerol 3-phosphate:ubiquinone oxidoreductase | Glycerol-3-phosphate + Q -> Glycerone-phosphate + QH2 | cytosol | 1.1.5.3 | KDHFCO_05760 | -
sn-glycerol 3-phosphate:quinone oxidoreductase | Glycerol-3-phosphate + Chinone -> Glycerone-phosphate + Quinol | cytosol | 1.1.5.3 | KDHFCO_05760 | -